bin_207 (David-Lee86/min-com-choc): preQ0 biosynthesis
Organism: an organism or community that the file does not name
4 reactions and 4 genes.

- GTP + H2O → H+ + formate + 7,8-dihydroneopterin 3'-triphosphate in the cytosol. GTP 7,8-8,9-dihydrolase, encoded by bin_207_contig11_450514_451188_+.
- 7,8-dihydroneopterin 3'-triphosphate + H2O → 6-carboxy-5,6,7,8-tetrahydropterin + acetaldehyde + triphosphate + 2 H+ in the cytosol. 6-carboxytetrahydropterin synthase, encoded by bin_207_contig11_453851_454378_-.
- H+ + 6-carboxy-5,6,7,8-tetrahydropterin → 7-carboxy-7-deazaguanine + ammonium in the cytosol. 7-carboxy-7-deazaguanine synthase, encoded by bin_207_contig11_455103_455744_-.
- 7-carboxy-7-deazaguanine + ammonium + ATP → H+ + preQ0 + ADP + phosphate + H2O in the cytosol. 7-carboxy-7-carbaguanine:ammonia ligase (ADP-forming), encoded by bin_207_contig11_454375_455100_-.